SRR9219851.asm1 (Gibbons-Lab/2021_microbiome_course_data): Arginine and proline metabolism
Organism: an organism or community that the file does not name
58 reactions and 54 genes.
The model file names no subsystems; reactions are grouped by the subsystem or pathway that their identifiers have in BiGG, VMH, KEGG or MetaCyc, so a group may be only a fragment of its pathway.

reaction | equation | compartment | EC | gene rule | PMID
Acetylornithine deacetylase | N2-Acetyl-L-ornithine + H2O → Acetate + Ornithine | cytosol | 3.5.1.14, 3.5.1.16 | k141_234_14 or k141_25_13 | -
Ornithine carbamoyltransferase | Carbamoyl phosphate + Ornithine ⇌ L-Citrulline + H+ + Phosphate | cytosol | 2.1.3.3 | k141_180_15 | -
Argininosuccinate synthase | L-Aspartate + ATP + L-Citrulline → AMP + N(omega)-(L-Arginino)succinate + H+ + Diphosphate | cytosol | 6.3.4.5 | k141_117_21 or k141_25_10 | -
Argininosuccinate lyase | N(omega)-(L-Arginino)succinate ⇌ L-Arginine + Fumarate | cytosol | 4.3.2.1 | k141_117_21 or k141_25_10 | -
Arginine decarboxylase | L-Arginine + H+ → Agmatine + CO2 | cytosol | 4.1.1.19 | k141_108_47 or k141_12_32 | -
Agmatinase | Agmatine + H2O → Putrescine + Urea | cytosol | 3.5.3.11 | k141_12_34 | -
Putrescine Transaminase | 2-Oxoglutarate + Putrescine → 4-Aminobutanal + L-Glutamate | cytosol | 2.6.1.29, 2.6.1.82 | k141_174_5 or k141_41_6 | -
Aminobutyraldehyde dehydrogenase | 4-Aminobutanal + H2O + NAD+ → 4-Aminobutanoate + 2 H+ + NADH | cytosol | 1.2.1.-, 1.2.1.19, 1.2.1.3 | k141_242_20 or k141_312_5 or k141_57_27 | -
4-aminobutyrate transaminase | 4-Aminobutanoate + 2-Oxoglutarate → L-Glutamate + Succinic semialdehyde | cytosol | 2.6.1.19 | k141_174_5 or k141_312_7 or k141_38_4 | -
N-acetylglutamate synthase | Acetyl-CoA + L-Glutamate → N-Acetyl-L-glutamate + CoA + H+ | cytosol | 2.3.1.1 | k141_332_56 or k141_73_2 | -
Acetylglutamate kinase | N-Acetyl-L-glutamate + ATP → N-Acetyl-L-glutamyl 5-phosphate + ADP | cytosol | 2.7.2.8 | k141_25_11 | -
N-acetyl-g-glutamyl-phosphate reductase | N-Acetyl-L-glutamate 5-semialdehyde + NADP+ + Phosphate ⇌ N-Acetyl-L-glutamyl 5-phosphate + H+ + NADPH | cytosol | 1.2.1.38 | k141_25_12 | -
Acetylornithine transaminase | N2-Acetyl-L-ornithine + 2-Oxoglutarate ⇌ N-Acetyl-L-glutamate 5-semialdehyde + L-Glutamate | cytosol | 2.6.1.11 | k141_174_5 or k141_310_102 or k141_312_7 or k141_38_4 or k141_41_6 | -
N-acetylornithine deacetylase | N-Acetyl-L-glutamate 5-semialdehyde + H2O → Acetate + L-Glutamate 5-semialdehyde | cytosol | - | k141_25_13 | -
L-glutamate 5-semialdehyde dehydratase (spontaneous) | L-Glutamate 5-semialdehyde → 1-Pyrroline-5-carboxylate + H2O + H+ | cytosol | - | none (spontaneous) | -
1-pyrroline-5-carboxylate dehydrogenase | 1-Pyrroline-5-carboxylate + 2 H2O + NAD+ → L-Glutamate + H+ + NADH | cytosol | 1.2.1.88, 1.5.1.12 | k141_158_41 | -
Glutamate 5-kinase | ATP + L-Glutamate → ADP + L-Glutamate 5-phosphate | cytosol | 2.7.2.11 | k141_235_41 or k141_235_42 | -
Glutamate-5-semialdehyde dehydrogenase | L-Glutamate 5-phosphate + H+ + NADPH → L-Glutamate 5-semialdehyde + NADP+ + Phosphate | cytosol | 1.2.1.41 | k141_235_42 | -
Ornithine transaminase | 2-Oxoglutarate + Ornithine ⇌ L-Glutamate 5-semialdehyde + L-Glutamate | cytosol | 2.6.1.13 | k141_310_102 or k141_38_4 or k141_41_6 | -
2-keto-4-methylthiobutyrate transamination | 2-keto-4-methylthiobutyrate + L-Glutamate → 2-Oxoglutarate + L-Methionine | cytosol | 2.6.1.5, 2.6.1.57 | k141_53_19 | -
L erythro 4 Hydroxyglutamate2 oxoglutarate aminotransferase | 2-Oxoglutarate + L erythro 4 Hydroxyglutamate → 4 Hydroxy 2 oxoglutarate + L-Glutamate | cytosol | 2.6.1.23 | k141_112_14 or k141_148_12 or k141_190_27 or k141_227_8 or k141_242_15 or k141_53_19 | -
Succinylornithine transaminase | 2-Oxoglutarate + N2-Succinyl-L-ornithine → L-Glutamate + N2-Succinyl-L-glutamate 5-semialdehyde | cytosol | 2.6.1.81 | k141_310_102 or k141_38_4 | -
Succinylglutamic semialdehyde dehydrogenase | H2O + NAD+ + N2-Succinyl-L-glutamate 5-semialdehyde → 2 H+ + NADH + N2-Succinyl-L-glutamate | cytosol | 1.2.1.71 | k141_38_2 | -
Succinylglutamate desuccinylase | H2O + N2-Succinyl-L-glutamate → L-Glutamate + Succinate | cytosol | 3.5.1.96 | k141_19_13 | -
Glutamate 5 semialdehyde dehydrogenase | L-Glutamate 5-phosphate + H+ + NADH → L-Glutamate 5-semialdehyde + NAD+ + Phosphate | cytosol | 1.2.1.41 | k141_235_42 | -
Pyrroline-5-carboxylate reductase | 1-Pyrroline-5-carboxylate + 2 H+ + NADPH → NADP+ + L-Proline | cytosol | 1.5.1.2 | k141_99_32 | -
Proline dehydrogenase | FAD + L-Proline → 1-Pyrroline-5-carboxylate + FADH2 + H+ | cytosol | 1.5.-.-, 1.5.99.8 | k141_158_41 | -
Pyrroline-5-carboxylate reductase(nadh) | 1-Pyrroline-5-carboxylate + 2 H+ + NADH → NAD+ + L-Proline | cytosol | 1.5.1.2, 1.5.99.8 | k141_99_32 | -
Proline dehydrogenase (q8) | L-Proline + Ubiquinone-8 → 1-Pyrroline-5-carboxylate + H+ + Ubiquinol-8 | cytosol | - | k141_158_41 | -
PROR | L-Proline ⇌ D-Proline + H+ | cytosol | - | - | -
Succinate-semialdehyde dehydrogenase (NAD) | H2O + NAD+ + Succinic semialdehyde → 2 H+ + NADH + Succinate | cytosol | 1.2.1.16, 1.2.1.24 | k141_174_4 or k141_193_27 or k141_319_16 or k141_351_13 | -
Succinate-semialdehyde dehydrogenase (NADP) | H2O + NADP+ + Succinic semialdehyde → 2 H+ + NADPH + Succinate | cytosol | 1.2.1.16, 1.2.1.79 | k141_174_4 or k141_209_12 or k141_319_16 or k141_351_13 | -
Spermidine synthase | S-Adenosylmethioninamine + Putrescine → 5-Methylthioadenosine + H+ + Spermidine | cytosol | 2.5.1.16 | k141_317_16 | -
Methylthioadenosine nucleosidase | 5-Methylthioadenosine + H2O → 5-Methylthio-D-ribose + Adenine | cytosol | 3.2.2.16, 3.2.2.9 | k141_246_26 | -
5-methylthioribose kinase | 5-Methylthio-D-ribose + ATP → 5-Methylthio-5-deoxy-D-ribose 1-phosphate + ADP + H+ | cytosol | 2.7.1.100 | - | -
5-methylthioribose-1-phosphate isomerase | 5-Methylthio-5-deoxy-D-ribose 1-phosphate ⇌ 5-Methylthio-5-deoxy-D-ribulose 1-phosphate | cytosol | 5.3.1.23 | - | -
5-Methylthio-5-deoxy-D-ribulose 1-phosphate dehydratase | 5-Methylthio-5-deoxy-D-ribulose 1-phosphate → 2,3-diketo-5-methylthio-1-phosphopentane + H2O | cytosol | 4.2.1.109 | - | -
Glutathionylspermidine synthetase | ATP + Reduced glutathione + Spermidine → ADP + Glutathionylspermidine + H+ + Phosphate | cytosol | 6.3.1.8, 6.3.1.9 | k141_331_3 | -
Glutathionylspermidine amidase | Glutathionylspermidine + H2O → Reduced glutathione + Spermidine | cytosol | 3.5.1.-, 3.5.1.78 | k141_331_3 | -
Arginine racemase | L-Arginine ⇌ D-Arginine | cytosol | - | k141_53_20 | -
Arginine succinyltransferase | L-Arginine + Succinyl-CoA → CoA + H+ + N2-Succinyl-L-arginine | cytosol | 2.3.1.109 | k141_38_3 | -
Succinylarginine dihydrolase | 2 H2O + 2 H+ + N2-Succinyl-L-arginine → CO2 + 2 Ammonium + N2-Succinyl-L-ornithine | cytosol | 3.5.3.23 | k141_19_14 or k141_38_1 | -
Ornithine carbamoyltransferase  catabolic | L-Citrulline + H+ + Phosphate → Carbamoyl phosphate + Ornithine | cytosol | - | k141_180_15 | -
Ornithine Decarboxylase | H+ + Ornithine → CO2 + Putrescine | cytosol | 4.1.1.17 | k141_12_5 or k141_217_44 | -
Adenosylmethionine decarboxylase | S-Adenosyl-L-methionine + H+ → S-Adenosylmethioninamine + CO2 | cytosol | 4.1.1.50 | k141_317_17 | -
Aminopeptidase (pro-gly) | H2O + L-Prolinylglycine → Glycine + L-Proline | cytosol | - | k141_148_8 or k141_180_9 or k141_235_36 or k141_307_2 | -
Arginine decarboxylase | L-Arginine + H+ → Agmatine + CO2 | periplasm | 4.1.1.19 | k141_12_32 | -
Carbamoyl-phosphate synthase (glutamine-hydrolysing) | 2 ATP + L-Glutamine + H2O + Bicarbonate → 2 ADP + Carbamoyl phosphate + L-Glutamate + 2 H+ + Phosphate | cytosol | 6.3.5.5 | k141_290_31 or k141_290_32 or k141_313_6 or (k141_290_31 and k141_290_32) | -
Oxoarginine decarboxylase | 2-Oxoarginine + H+ → CO2 + 4-Guanidinobutanal | cytosol | 4.1.1.75 | - | -
4 Guanidinobutanoate | 4-Guanidinobutanal + H2O + NAD+ → 4 Guanidinobutanoate + 2 H+ + NADH | cytosol | 1.2.1.54 | k141_312_5 | -
4-Guanidinobutanoate amidinohydrolase | 4 Guanidinobutanoate + H2O → 4-Aminobutanoate + Urea | cytosol | 3.5.3.7 | k141_12_34 | -
L hydroxyproline reductase  NAD | L 1 Pyrroline 3 hydroxy 5 carboxylate + 2 H+ + NADH → Trans 4 Hydroxy L proline + NAD+ | cytosol | 1.5.1.12, 1.5.1.2 | k141_99_32 | -
L hydroxyproline reductase  NADP | L 1 Pyrroline 3 hydroxy 5 carboxylate + 2 H+ + NADPH ⇌ Trans 4 Hydroxy L proline + NADP+ | cytosol | 1.5.1.12, 1.5.1.2 | k141_99_32 | -
Trans-4-Hydroxy-L-proline:NAD+ 5-oxidoreductase Arginine and proline metabolism EC:1.5.1.2 | Trans 4 Hydroxy L proline + NAD+ ⇌ L 1 Pyrroline 3 hydroxy 5 carboxylate + 2 H+ + NADH | cytosol | 1.5.1.12, 1.5.1.2 | k141_158_41 | -
L-1-pyrroline-3-hydroxy-5-carboxylate dehydrogenase | L 1 Pyrroline 3 hydroxy 5 carboxylate + 2 H2O + NAD+ → L erythro 4 Hydroxyglutamate + H+ + NADH | cytosol | 1.2.1.88, 1.5.1.12 | k141_158_41 | -
PY5CCR | L 1 Pyrroline 3 hydroxy 5 carboxylate + NADH + 2 H+ → Trans 4 Hydroxy L proline + NAD+ | cytosol | - | k141_99_32 | -
PY5CCR2 | L 1 Pyrroline 3 hydroxy 5 carboxylate + NADPH + 2 H+ → Trans 4 Hydroxy L proline + NADP+ | cytosol | - | k141_99_32 | -
PY5CDHE | L 1 Pyrroline 3 hydroxy 5 carboxylate + 2 H2O + NADP+ → L erythro 4 Hydroxyglutamate + H+ + NADPH | cytosol | - | k141_158_41 | -